Nostoc-punctiforme (paromita98/RECONSTRUCTION-OF-GENOME-SCALE-METABOLIC-MODEL): ascorbate glutathione cycle
Organism: Nostoc punctiforme
3 reactions.

1. rxn02280, EC 1.11.1.11
   2 H+ + 2 Ascorbate radical => L-Ascorbate + Dehydroascorbate  (cytosol)

2. L-Ascorbate:hydrogen-peroxide oxidoreductase, EC 1.11.1.11
   H2O2 + L-Ascorbate => 2 H2O + Dehydroascorbate  (cytosol)

3. Glutathione:dehydroascorbate oxidoreductase, EC 1.8.5.1
   Oxidized glutathione + L-Ascorbate => 2 GSH + Dehydroascorbate  (cytosol)